One subsystem of SRR9274844.asm1 (Gibbons-Lab/2021_microbiome_course_data), a genome-scale metabolic model of an organism or community that the file does not name: 33 reactions and 46 genes.
The model file names no subsystems; reactions are grouped by the subsystem or pathway that their identifiers have in BiGG, VMH, KEGG or MetaCyc, so a group may be only a fragment of its pathway.

- 1,2-Dihydroxy-5-(methylthio)pent-1-en-3-one + O2 -> 4-Methylthio-2-oxobutanoate + Formate + H+ in the cytosol. Acireductone dioxygenase (EC 1.13.11.54), no gene assigned.
- 4-Methylthio-2-oxobutanoate + L-Glutamate <-> 2-Oxoglutarate + H+ + L-Methionine in the cytosol. Methionine transaminase (EC 2.6.1.5, 2.6.1.57), encoded by k141_1773_35 or k141_944_10.
- ATP + H2O + L-Methionine -> S-Adenosyl-L-methionine + Phosphate + Diphosphate in the cytosol. Methionine adenosyltransferase (EC 2.5.1.6), encoded by k141_1274_37 or k141_1635_54 or k141_226_33 or k141_924_2 or (k141_1635_54 and k141_379_55).
- S-Adenosyl-L-methionine + Cytosine <-> 5-Methylcytosine + S-Adenosyl-L-homocysteine + H+ in the cytosol. Cytosine 5 methyltransferase (EC 2.1.1.37), encoded by k141_57_14.
- S-Adenosyl-L-homocysteine + H2O -> Adenine + S-Ribosyl-L-homocysteine in the cytosol. S-adenosylhomocysteine nucleosidase (EC 3.2.2.9), encoded by k141_1706_52 or k141_190_206 or k141_804_18 or k141_804_19.
- S-Ribosyl-L-homocysteine -> 4,5-dihydroxy-2,3-pentanedione + L-Homocysteine in the cytosol. S-ribosylhomocysteine cleavage enzyme (EC 4.4.1.21), encoded by k141_1570_32 or k141_1606_14.
- ATP + 4,5-dihydroxy-2,3-pentanedione -> ADP + (4S)-4-hydroxy-5-phosphonooxypentane-2,3-dione + H+ in the cytosol. Autoinducer-2 kinase, encoded by k141_1850_8.
- (4S)-4-hydroxy-5-phosphonooxypentane-2,3-dione -> 3-hydroxy-5-phosphonooxypentane-2,4-dione in the cytosol. Phospho-AI-2 isomerase, encoded by k141_876_5.
- Coenzyme A + 3-hydroxy-5-phosphonooxypentane-2,4-dione -> Acetyl-CoA + Dihydroxyacetone phosphate in the cytosol. 3-hydroxy-2,4-pentadione 5-phosphate thiolase, encoded by k141_876_6.
- Acetyl-CoA + L-Homoserine -> O Acetyl L homoserine + Coenzyme A in the cytosol. Homoserine O trans acetylase (EC 2.3.1.31), encoded by k141_1902_18 or k141_3_28 or k141_880_2.
- O Acetyl L homoserine + Methanethiol -> Acetate + H+ + L-Methionine in the cytosol. O acetylhomoserine  thiol  lyase (EC 2.5.1.49), encoded by k141_1902_18 or (k141_1017_43 and k141_927_11).
- Acetate + H+ + L-Homocysteine + Sulfite + Oxidized thioredoxin -> O Acetyl L homoserine + Reduced thioredoxin + Thiosulfate in the cytosol. HCYSS2, encoded by k141_1902_18.
- O Acetyl L homoserine + Hydrogen sulfide -> Acetate + H+ + L-Homocysteine in the cytosol. O acetylhomoserine  thiol  lyase (EC 2.5.1.49), encoded by k141_1902_18 or k141_678_43 or k141_927_11.
- O Acetyl L homoserine + L-Cysteine <-> Acetate + L-Cystathionine + H+ in the cytosol. Metb1 (rev) (EC 2.5.1.48), encoded by k141_678_43 or k141_93_14.
- L-Cystathionine + H2O -> 2-Oxobutanoate + L-Cysteine + Ammonium in the cytosol. Cystathionine g lyase (EC 4.4.1.1), encoded by k141_482_6 or k141_678_43.
- L-Cysteine + O-Succinyl-L-homoserine -> L-Cystathionine + H+ + Succinate in the cytosol. O-succinylhomoserine lyase (L-cysteine) (EC 2.5.1.48), encoded by k141_1902_18 or k141_678_43 or k141_927_11 or k141_93_14.
- L-Cystathionine + H2O -> L-Homocysteine + Ammonium + Pyruvate in the cytosol. Cystathionine b-lyase (EC 4.4.1.8), encoded by k141_1353_58 or k141_3_51 or k141_482_6 or k141_570_8 or k141_58_32 or k141_678_43 or k141_93_14.
- S-Adenosyl-L-homocysteine + H2O <-> Adenosine + L-Homocysteine in the cytosol. Adenosylhomocysteinase (EC 3.3.1.1), encoded by k141_804_18.
- L-Homocysteine + L-Serine -> L-Cystathionine + H2O in the cytosol. Cystathionine beta synthase (EC 4.2.1.22), encoded by k141_1017_43 or k141_1182_41.
- S-Adenosyl-L-methionine + L-Homocysteine -> S-Adenosyl-L-homocysteine + H+ + L-Methionine in the cytosol. Homocysteine S-methyltransferase (EC 2.1.1.10), encoded by k141_1357_13 or k141_1610_62.
- H2O + L-Methionine -> 2-Oxobutanoate + Methanethiol + Ammonium in the cytosol. Methionine g lyase (EC 4.4.1.11), encoded by k141_1902_18 or k141_678_43 or k141_93_14.
- L-Homocysteine + 5 Methyltetrahydropteroyltri L glutamate C25H36N8O12 <-> Tetrahydropteroyltri L glutamate C24H34N8O12 + L-Methionine in the cytosol. MS_1, encoded by k141_1380_32.
- L-Homocysteine + S-Methyl-L-methionine -> H+ + 2 L-Methionine in the cytosol. Homocysteine Methyltransferase (EC 2.1.1.10), no gene assigned.
- 5-Methyltetrahydrofolate + L-Homocysteine -> H+ + L-Methionine + 5,6,7,8-Tetrahydrofolate in the cytosol. Methionine synthase (EC 2.1.1.13), encoded by k141_1610_62 or k141_473_64 or k141_604_10 or k141_880_7 or (k141_1610_62 and k141_473_64).
- L-Homocysteine + 5 Methyltetrahydropteroyltri L glutamate C25H36N8O12 -> Tetrahydropteroyltri L glutamate C24H34N8O12 + L-Methionine in the cytosol. 5 methyltetrahydropteroyltriglutamate homocysteine S methyltransferase (EC 2.1.1.14), encoded by k141_473_64.
- Hydrogen sulfide + O-Succinyl-L-homoserine <-> L-Homocysteine + Succinate + H+ in the cytosol. O succinylhomoserine lyase  H2S (EC 2.5.1.-, 2.5.1.48), encoded by k141_1902_18 or k141_678_43.
- Hydrogen sulfide + O-Succinyl-L-homoserine <-> H+ + L-Homocysteine + Succinate in the cytosol. O-succinylhomoserine lyase (H2S) (EC 2.5.1.-, 2.5.1.48), encoded by k141_1902_18 or k141_678_43 or k141_93_14.
- L-Methionine Sulfoxide + Reduced thioredoxin -> H2O + L-Methionine + Oxidized thioredoxin in the cytosol. L-methionine-S-oxide reductase (EC 1.8.4.13, 1.8.4.14), encoded by k141_1163_6 or k141_1230_1 or k141_1635_60 or k141_314_177 or (k141_1093_14 and k141_1163_6) or (k141_1093_14 and k141_1696_42) or (k141_1163_6 and k141_1380_63) or (k141_1163_6 and k141_473_17) or (k141_1380_63 and k141_1696_42) or (k141_1380_63 and k141_1696_83) or (k141_1696_42 and k141_473_17) or (k141_1696_83 and k141_473_17).
- L-methionine-R-sulfoxide + Reduced thioredoxin -> H2O + L-Methionine + Oxidized thioredoxin in the cytosol. L-methionine-R-sulfoxide reductase (EC 1.8.4.14), encoded by k141_1380_63 or k141_1634_86 or k141_1635_60 or k141_473_17 or (k141_1093_14 and k141_1163_6) or (k141_1093_14 and k141_1696_42) or (k141_1163_6 and k141_1380_63) or (k141_1163_6 and k141_473_17) or (k141_1380_63 and k141_1634_86) or (k141_1380_63 and k141_1696_42) or (k141_1634_86 and k141_473_17) or (k141_1696_42 and k141_473_17).
- 4,5-dihydroxy-2,3-pentanedione -> (2R,4S)-2-methyl-2,4-dihydroxydihydrofuran-3-one in the cytosol. 4,5-dihydroxy-2,3-pentanedione cyclization (spontaneous), spontaneous (no gene).
- H2O + (2R,4S)-2-methyl-2,4-dihydroxydihydrofuran-3-one -> (2R,4S)-2-methyl-2,3,3,4-tetrahydroxytetrahydrofuran in the cytosol. (2R,4S)-2-methyl-2,3,3,4-tetrahydroxytetrahydrofuran synthesis (spontaneous), spontaneous (no gene).
- L-Homoserine + Succinyl-CoA -> Coenzyme A + O-Succinyl-L-homoserine in the cytosol. Homoserine O-succinyltransferase (EC 2.3.1.46), encoded by k141_3_28 or k141_880_2.
- H2O + O-Succinyl-L-homoserine -> 2-Oxobutanoate + H+ + Ammonium + Succinate in the cytosol. O succinylhomoserine lyase  elimination   reversible (EC 2.5.1.48, 4.2.99.9), encoded by k141_678_43 or k141_93_14.

Genes: k141_1706_52, k141_190_206, k141_804_18, k141_804_19, k141_1902_18, k141_1017_43, k141_927_11, k141_678_43, k141_1850_8, k141_1773_35, k141_944_10, k141_482_6, k141_1353_58, k141_3_51, k141_570_8, k141_58_32, k141_93_14, k141_1182_41, k141_57_14, k141_1357_13, k141_1610_62, k141_3_28, k141_880_2, k141_1274_37, k141_1635_54, k141_226_33, k141_924_2, k141_379_55, k141_473_64, k141_604_10, k141_880_7, k141_1163_6, k141_1230_1, k141_1635_60, k141_314_177, k141_1093_14, k141_1696_42, k141_1380_63, k141_473_17, k141_1696_83, k141_1634_86, k141_1380_32, k141_876_5, k141_876_6, k141_1570_32, k141_1606_14

Subsystem: Methionine Metabolism